Threonine and Lysine Metabolism in an organism or community that the file does not name
Subsystem of SRR9274879.asm1 (Gibbons-Lab/2021_microbiome_course_data), a genome-scale metabolic model of an organism or community that the file does not name. It holds 16 reactions and 19 genes.
The model file names no subsystems; reactions are grouped by the subsystem or pathway that their identifiers have in BiGG, VMH, KEGG or MetaCyc, so a group may be only a fragment of its pathway.

- L-Aspartate + ATP <=> 4-Phospho-L-aspartate + ADP in the cytosol. Aspartate kinase (EC 2.7.2.4), encoded by k141_78_6 or k141_90_9.
- L-Aspartate 4-semialdehyde + NADP+ + Phosphate <=> 4-Phospho-L-aspartate + H+ + NADPH in the cytosol. Aspartate-semialdehyde dehydrogenase (EC 1.2.1.11), encoded by k141_90_7.
- L-Allo-threonine + NADP+ <=> L-2-Amino-3-oxobutanoate + H+ + NADPH in the cytosol. L-allo-threonine dehydrogenase (EC 1.1.1.381), no gene assigned.
- L-Homoserine + NADP+ <=> L-Aspartate 4-semialdehyde + H+ + NADPH in the cytosol. Homoserine dehydrogenase (NADPH) (EC 1.1.1.3), encoded by k141_74_82 or k141_90_9.
- L-Aspartate 4-semialdehyde + Pyruvate => 2,3-Dihydrodipicolinate + 2 H2O + H+ in the cytosol. Dihydrodipicolinate synthase, encoded by k141_23_21.
- 2,3-Dihydrodipicolinate + H+ + NADPH => NADP+ + 2,3,4,5-Tetrahydrodipicolinate in the cytosol. Dihydrodipicolinate reductase (NADPH) (EC 1.3.1.26), encoded by k141_23_15.
- H2O + Succinyl-CoA + 2,3,4,5-Tetrahydrodipicolinate => CoA + N-Succinyl-2-L-amino-6-oxoheptanedioate in the cytosol. Tetrahydrodipicolinate succinylase (EC 2.3.1.117), encoded by k141_79_74.
- 2-Oxoglutarate + N-Succinyl-LL-2,6-diaminoheptanedioate <=> L-Glutamate + N-Succinyl-2-L-amino-6-oxoheptanedioate in the cytosol. Succinyldiaminopimelate transaminase (EC 2.6.1.17), encoded by k141_27_41 or k141_32_44 or k141_47_12 or k141_83_76.
- ATP + L-Homoserine => ADP + H+ + O-Phospho-L-homoserine in the cytosol. Homoserine kinase (EC 2.7.1.39), encoded by k141_74_83.
- H2O + O-Phospho-L-homoserine => Phosphate + L-Threonine in the cytosol. Threonine synthase (EC 4.2.3.1), encoded by k141_27_10.
- L-Threonine => Acetaldehyde + Glycine in the cytosol. Threonine aldolase (EC 4.1.2.48, 4.1.2.5), encoded by k141_27_9 or k141_79_137.
- H2O + L-Threonine O-3-phosphate => Phosphate + L-Threonine in the periplasm. Phospho-L-threonine phosphatase (periplasmic) (EC 3.1.3), encoded by k141_56_39.
- H2O + N-Succinyl-LL-2,6-diaminoheptanedioate => LL-2,6-Diaminoheptanedioate + Succinate in the cytosol. Succinyl-diaminopimelate desuccinylase (EC 3.5.1.18), encoded by k141_47_18.
- LL-2,6-Diaminoheptanedioate <=> Meso-2,6-Diaminoheptanedioate in the cytosol. Diaminopimelate epimerase (EC 5.1.1.7), encoded by k141_83_10.
- Meso-2,6-Diaminoheptanedioate + H+ => CO2 + L-Lysine in the cytosol. Diaminopimelate decarboxylase (EC 4.1.1.20), encoded by k141_74_81.
- L-Allo-threonine => Acetaldehyde + Glycine in the cytosol. L-allo-Threonine Aldolase, encoded by k141_27_9.